YL45 (AGStecher/OMM12-Resource): histamine degradation
Organism: Turicimonas muris
26 reactions and 2 genes.

- H2O + NADP + 2,5-Dioxopentanoate ⇌ 2 H+ + 2-Oxoglutarate + NADPH in the cytosol. 2,5-dioxopentanoate:NADP+ 5-oxidoreductase (EC 1.2.1.3, 1.1.1.70), encoded by QQQ96963_1.
- H2O + NAD + Acetaldehyde → 2 H+ + NADH + Acetate in the cytosol. Acetaldehyde:NAD+ oxidoreductase (EC 1.2.1.3, 1.1.1.70), encoded by QQQ96963_1.
- 2 H+ + NADH + beta-Alanine ⇌ H2O + NAD + 3-Aminopropanal in the cytosol. 3-aminopropanal:NAD+ oxidoreductase (EC 1.2.1.3, 1.1.1.70), encoded by QQQ96963_1.
- H2O + NAD + D-Glyceraldehyde → 2 H+ + NADH + Glycerate in the cytosol. D-Glyceraldehyde:NAD+ oxidoreductase (EC 1.2.1.3, 1.1.1.70), encoded by QQQ96963_1.
- H2O + NADP + 4-Aminobutanal → 2 H+ + NADPH + GABA in the cytosol. 4-Aminobutyraldehyde:NAD+ oxidoreductase (EC 1.2.1.3, 1.1.1.70), encoded by QQQ96963_1.
- H2O + O2 + Tryptamine → NH3 + H2O2 + Indoleacetaldehyde in the cytosol. Tryptamine:oxygen oxidoreductase(deaminating)(flavin-containing) (EC 1.4.3.4, 1.4.3.9), encoded by QQQ96473_1.
- H2O + NAD + Indoleacetaldehyde ⇌ 2 H+ + NADH + Indoleacetate in the cytosol. Indole-3-acetaldehyde:NAD+ oxidoreductase (EC 1.2.1.3, 1.1.1.70), encoded by QQQ96963_1.
- H2O + NAD + 4-Aminobutanal → 2 H+ + NADH + GABA in the cytosol. 4-aminobutanal:NAD+ 1-oxidoreductase (EC 1.2.1.3, 1.1.1.70), encoded by QQQ96963_1.
- H2O + NAD + 2-Propyn-1-al ⇌ 2 H+ + NADH + Propynoate in the cytosol. 2-Propyn-1-al:NAD+ oxidoreductase (EC 1.2.1.3, 1.1.1.70), encoded by QQQ96963_1.
- 2 H2O + NAD + Glucurone → 3 H+ + NADH + D-Glucarate in the cytosol. D-Glucuronolactone:NAD+ oxidoreductase (EC 1.2.1.3, 1.1.1.70), encoded by QQQ96963_1.
- H2O + NAD + 4-Trimethylammoniobutanal ⇌ 2 H+ + NADH + gamma-butyrobetaine in the cytosol. 4-Trimethylammoniobutanal:NAD+ 1-oxidoreductase (EC 1.2.1.3, 1.1.1.70), encoded by QQQ96963_1.
- H2O + NAD + Protocatechuatealdehyde ⇌ 2 H+ + NADH + Homoprotocatechuate in the cytosol. 3,4-Dihydroxyphenylacetaldehyde:NAD+ oxidoreductase (EC 1.2.1.3, 1.1.1.70), encoded by QQQ96963_1.
- H2O + NAD + 3-Oxo-2-methylpropanoate ⇌ 2 H+ + NADH + Methylmalonate in the cytosol. (S)-Methylmalonate semialdehyde:NAD+ oxidoreductase (EC 1.2.1.3, 1.1.1.70), encoded by QQQ96963_1.
- H2O + NAD + Imidazole acetaldehyde ⇌ 2 H+ + NADH + 4-Imidazoleacetate in the cytosol. Imidazole acetaldehyde:NAD+ oxidoreductase (EC 1.2.1.3, 1.1.1.70), encoded by QQQ96963_1.
- H2O + NAD + 3alpha,7alpha-Dihydroxy-5beta-cholestan-26-al ⇌ 2 H+ + NADH + 3alpha,7alpha-Dihydroxy-5beta-cholestanate in the cytosol. 3alpha,7alpha-Dihydroxy-5beta-cholestan-26-al:NAD+ oxidoreductase (EC 1.2.1.3, 1.1.1.70), encoded by QQQ96963_1.
- H2O + NAD + 3,4-Dihydroxymandelaldehyde ⇌ 2 H+ + NADH + Dihydroxymandelic acid in the cytosol. 3,4-Dihydroxymandelaldehyde:NAD+ oxidoreductase (EC 1.2.1.3, 1.1.1.70), encoded by QQQ96963_1.
- H2O + NAD + 3-Methoxy-4-hydroxyphenylglycolaldehyde ⇌ 2 H+ + NADH + Vanillylmandelic acid in the cytosol. 3-Methoxy-4-hydroxyphenylglycolaldehyde:NAD+ oxidoreductase (EC 1.2.1.3, 1.1.1.70), encoded by QQQ96963_1.
- H2O + NAD + 5-Hydroxyindoleacetaldehyde ⇌ 2 H+ + NADH + 5-Hydroxyindoleacetate in the cytosol. 5-Hydroxyindoleacetaldehyde:NAD+ oxidoreductase (EC 1.2.1.3, 1.1.1.70), encoded by QQQ96963_1.
- H2O + NAD + N4-Acetylaminobutanal ⇌ 2 H+ + NADH + 4-Acetamidobutanoate in the cytosol. N4-Acetylaminobutanal:NAD+ oxidoreductase (EC 1.2.1.3, 1.1.1.70), encoded by QQQ96963_1.
- H2O + NAD + 2-Chloroethanal ⇌ 2 H+ + NADH + Chloroacetic acid in the cytosol. Chloroacetaldehyde:NAD+ oxidoreductase (EC 1.2.1.3, 1.1.1.70), encoded by QQQ96963_1.
- H2O + NAD + Perillaldehyde ⇌ 2 H+ + NADH + Perillic acid in the cytosol. Aldehyde:NAD+ oxidoreductase (EC 1.2.1.3, 1.1.1.70), encoded by QQQ96963_1.
- H2O + NAD + octanal ⇌ 2 H+ + NADH + octanoate in the cytosol. 1-octanal dehydrogenase (NAD+) (EC 1.2.1.3, 1.1.1.70), encoded by QQQ96963_1.
- H2O + NAD + 1-Octanal ⇌ 2 H+ + NADH + octanoate in the cytosol. fatty aldehyde dehydrogenase (EC 1.2.1.3, 1.1.1.70), encoded by QQQ96963_1.
- H2O + NADP + Acetaldehyde → 2 H+ + NADPH + Acetate in the cytosol. aldehyde dehydrogenase, putative / antiquitin, putative (EC 1.2.1.3, 1.1.1.70), encoded by QQQ96963_1.
- H2O + NAD + 3-Butyn-1-al ⇌ 2 H+ + NADH + 3-Butynoate in the cytosol. 3-Butyn-1-al:NAD+ oxidoreductase (EC 1.2.1.3, 1.1.1.70), encoded by QQQ96963_1.
- H2O + NAD + 2-Oxopropanal → 2 H+ + Pyruvate + NADH in the cytosol. ALDEHYDE DEHYDROGENASE (EC 1.2.1.3, 1.1.1.70), encoded by QQQ96963_1.